Toluene degradation in Synechococcus sp. PCC 7502
Subsystem of Path2Models BMID000000142420, a genome-scale metabolic model of Synechococcus sp. PCC 7502. It holds 2 reactions and 1 gene.
The model assigns no subsystems; reactions are grouped by the KEGG pathway of their KEGG reaction, so a group may be only a fragment of its pathway. Arrows are two-way because the pipeline did not curate directions.

1. dienelactone hydrolase (MNXR58015_i), EC 3.1.1.45
   H2O + 3-Chloro-2-methyldienelactone <-> H(+) + 3-chloro-2-methyl-maleylacetate  (intracellular)
   Genes: Syn7502_01864

2. dienelactone hydrolase (MNXR10797_i), EC 3.1.1.-, 3.1.1.45
   H2O + 2-chloro-5-methyl-dienelactone <-> H(+) + 2-chloro-5-methyl-maleylacetate  (intracellular)
   Genes: Syn7502_01864